Fatty acid oxidation in Enterococcus faecium U0317
Subsystem of AGORA2 Enterococcus faecium U0317, a genome-scale metabolic model of Enterococcus faecium U0317, version 2.01. It holds 20 reactions and 11 genes.

reaction | equation | compartment | EC | gene rule | PMID
acetyl-CoA C-acyltransferase (butanoyl-CoA) (r) | Acetyl-CoA + Butanoyl-CoA <=> 3-Oxohexanoyl-CoA + CoA | cytosol | 2.3.1.16 | (WP_002296969.1 or EFMU0317_RS04135) or EFMU0317_RS04135 | -
acetyl-CoA C-acyltransferase (hexanoyl-CoA) (r) | Acetyl-CoA + Hexanoyl-CoA (n-C6:0CoA) <=> 3-Oxooctanoyl-CoA + CoA | cytosol | 2.3.1.16 | EFMU0317_RS04135 or WP_002296969.1 | -
acetyl-CoA C-acyltransferase (octanoyl-CoA) (r) | Acetyl-CoA + Octanoyl-CoA (n-C8:0CoA) <=> 3-Oxodecanoyl-CoA + CoA | cytosol | 2.3.1.16 | WP_002296969.1 or EFMU0317_RS04135 | -
acetyl-CoA C-acyltransferase (decanoyl-CoA) (r) | Acetyl-CoA + Decanoyl-CoA (n-C10:0CoA) <=> 3-Oxododecanoyl-CoA + CoA | cytosol | 2.3.1.16 | WP_002296969.1 or EFMU0317_RS04135 | -
acetyl-CoA C-acyltransferase (dodecanoyl-CoA) (r) | Acetyl-CoA + Dodecanoyl-CoA (n-C12:0CoA) <=> 3-Oxotetradecanoyl-CoA + CoA | cytosol | 2.3.1.16 | EFMU0317_RS04135 or WP_002296969.1 | -
acetyl-CoA C-acyltransferase (tetradecanoyl-CoA) (r) | Acetyl-CoA + Tetradecanoyl-CoA (n-C14:0CoA) <=> 3-oxopalmitoyl-CoA(4-) + CoA | cytosol | 2.3.1.16 | EFMU0317_RS04135 or WP_002296969.1 | -
O-Acylcarnitine acylhydrolase | H2O + O-Acylcarnitine <=> R total + L-Carnitine + H+ | cytosol | - | EFMU0317_RS14225 | -
Acetyl Coenzyme A Acp Transacylase | acyl carrier protein + Acetyl-CoA <=> Acetyl-ACP + CoA | cytosol | 2.3.1.38 | EFMU0317_RS07610 and EFMU0317_RS07630 | -
fatty-acid-CoA thioesterase (hexadecanoate) | H2O + Palmitoyl-CoA (n-C16:0CoA) => CoA + H+ + Hexadecanoate (n-C16:0) | cytosol | 3.1.2.2, 3.1.2.22 | WP_002289317.1 | -
fatty-acid-CoA thioesterase (octadecanoate) | H2O + Stearoyl-CoA (n-C18:0CoA) => CoA + H+ + octadecanoate (n-C18:0) | cytosol | 3.1.2.2 | WP_002289317.1 | -
fatty-acid-CoA thioesterase (octadecenoate) | H2O + Octadecenoyl-CoA (n-C18:1CoA) => CoA + H+ + octadecenoate (n-C18:1) | cytosol | - | WP_002289317.1 | -
Palmitoyl Coenzyme A Hydrolase | H2O + alpha-Linolenoyl-CoA => CoA + H+ + alpha-linolenate | cytosol | 3.1.2.2 | WP_002289317.1 | -
Palmitoyl Coenzyme A Hydrolase | H2O + timnodonyl coenzyme A => CoA + H+ + timnodonic acid C20:5, n-3 | cytosol | 3.1.2.2 | WP_002289317.1 | -
Palmitoyl Coenzyme A Hydrolase | cervonyl coenzyme A + H2O => CoA + cervonic acid, C22:6 n-3 + H+ | cytosol | 3.1.2.2 | WP_002289317.1 | -
Palmitoyl Coenzyme A Hydrolase | H2O + linoleic coenzyme A => CoA + H+ + linoleate | cytosol | 3.1.2.2 | WP_002289317.1 | -
Palmitoyl Coenzyme A Hydrolase | H2O + gamma-linolenoyl-CoA(4-) => CoA + H+ + gamma-linolenate | cytosol | 3.1.2.2 | WP_002289317.1 | -
Palmitoyl Coenzyme A Hydrolase | dihomo-gamma-linolenyl coenzyme A + H2O => CoA + dihomo-gamma-linolenic acid (n-6) + H+ | cytosol | 3.1.2.2 | WP_002289317.1 | -
Palmitoyl Coenzyme A Hydrolase | arachidonoyl-CoA(4-) + H2O => arachidonate + CoA + H+ | cytosol | 3.1.2.2 | WP_002289317.1 | -
Malonyl Coenzyme A-Acp Transacylase | acyl carrier protein + Malonyl-CoA <=> CoA + Malonyl-[acyl-carrier protein] | cytosol | 2.3.1.85 | WP_002287616.1 or EFMU0317_RS06520 or EFMU0317_RS07620 | -
Palmitoyl-CoA:retinol O-acyltransferase | O2 + Palmitoyl-CoA (n-C16:0CoA) + All-trans-Retinol => Retinyl Palmitate + CoA + H2O | cytosol | - | EFMU0317_RS06785 or pta | -

Genes: WP_002296969.1, EFMU0317_RS04135, EFMU0317_RS14225, EFMU0317_RS07610, EFMU0317_RS07630, WP_002289317.1, WP_002287616.1, EFMU0317_RS06520, EFMU0317_RS07620, EFMU0317_RS06785, pta